One subsystem of 1392476.3 (emmamglass/PATHGENN), a genome-scale metabolic model of Staphylococcus aureus subsp. aureus 6850: 4 reactions and 9 genes.
The model file names no subsystems; reactions are grouped by the subsystem or pathway that their identifiers have in BiGG, VMH, KEGG or MetaCyc, so a group may be only a fragment of its pathway.
The model names genes by KEGG entries, such as saue:RSAU_001278. These are probably homologs, not this organism's own genes.

1. ALAR, EC 5.1.1.1
   L-Alanine <=> D-Alanine  (cytosol)
   Genes: saue:RSAU_001278 or suj:SAA6159_01985 or rrs:RoseRS_2559 or btc:CT43_CH2023

2. D-Alanine:poly(ribitol phosphate) ligase (AMP-forming), EC 6.1.1.13
   (Ribitol phosphate)n + ATP + D-Alanine <=> O-D-Alanyl-poly(ribitol phosphate) + PPi + AMP + H+  (cytosol)
   Genes: saue:RSAU_000809 or sau:SA0795

3. ALAALAr, EC 6.3.2.4
   ATP + 2 D-Alanine => ADP + Phosphate + H+ + Ala-Ala  (cytosol)
   Genes: emt:CPZ25_010890 or sau:SA1887

4. D-Alanine Aminotransferase, EC 2.6.1.21
   2-Oxoglutarate + D-Alanine <=> Pyruvate + D-Glutamate  (cytosol)
   Genes: sac:SACOL1800

Genes: saue:RSAU_001278, suj:SAA6159_01985, rrs:RoseRS_2559, btc:CT43_CH2023, saue:RSAU_000809, sau:SA0795, emt:CPZ25_010890, sau:SA1887, sac:SACOL1800

Subsystem: D-Alanine metabolism